One subsystem of 1951451.0 (lanl/friendlyNets), a genome-scale metabolic model of Atopobiaceae bacterium UBA1025: 6 reactions and 8 genes.
The model file names no subsystems; reactions are grouped by the subsystem or pathway that their identifiers have in BiGG, VMH, KEGG or MetaCyc, so a group may be only a fragment of its pathway.

reaction | equation | compartment | EC | gene rule | PMID
ATP:D-xylulose 5-phosphotransferase | D-Lyxulose + ATP -> D-Xylulose5-phosphate + ADP + H+ | cytosol | 2.7.1.17 | MCR4870133.1 or MCR4869950.1 or MCR4870807.1 | -
L-ribulose-5-phosphate 4-epimerase | L-ribulose-5-phosphate <-> D-Xylulose5-phosphate | cytosol | 5.1.3.4 | MCR4869704.1 or MCR4870582.1 | -
ATP:D-ribulose 5-phosphotransferase | D-Ribulose + ATP -> D-Ribulose5-phosphate + ADP + H+ | cytosol | 2.7.1.16, 2.7.1.47 | MCR4870581.1 | -
UTP:alpha-D-glucose-1-phosphate uridylyltransferase | UTP + Glucose-1-phosphate -> UDP-glucose + PPi | cytosol | 2.7.7.9 | MCR4871708.1 | -
ATP:L-ribulose 5-phosphotransferase | L-Ribulose + ATP -> ADP + H+ + L-ribulose-5-phosphate | cytosol | 2.7.1.16 | MCR4870581.1 | -
ATP:L-xylulose 1-phosphotransferase | L-Lyxulose + ATP -> L-Xylulose 1-phosphate + ADP + H+ | cytosol | 2.7.1.5 | MCR4870855.1 | -

Subsystem: Pentose and glucuronate interconversions